Lipopolysaccharide Biosynthesis / Recycling in Singulisphaera acidiphila DSM 18658
Subsystem of KBase model GCF_000242455.2, a genome-scale metabolic model of Singulisphaera acidiphila DSM 18658. It holds 10 reactions.
The model file names no subsystems; reactions are grouped by the subsystem or pathway that their identifiers have in BiGG, VMH, KEGG or MetaCyc, so a group may be only a fragment of its pathway.

1. LPS heptose kinase I (LPS core synthesis)
   ATP + heptosyl-heptosyl-kdo2-lipidA → ADP + 4 H+ + phospho-heptosyl-heptosyl-kdo2-lipidA  (cytosol)

2. heptosyltransferase III (LPS core synthesis)
   ADP-L-glycero-D-manno-heptose + phospho-heptosyl-heptosyl-kdo2-lipidA → ADP + heptosyl-phospho-heptosyl-heptosyl-kdo2-lipidA  (cytosol)

3. LPS heptose kinase II (LPS core synthesis)
   ATP + heptosyl-phospho-heptosyl-heptosyl-kdo2-lipidA → ADP + H+ + phospho-heptosyl-phospho-heptosyl-heptosyl-kdo2-lipidA  (cytosol)

4. 3-deoxy-D-manno-octulosonic acid transferase III (LPS core biosynthesis)
   CMP-KDO + phospho-heptosyl-phospho-heptosyl-heptosyl-kdo2-lipidA → CMP + H+ + kdo-phospho-heptosyl-phospho-heptosyl-heptosyl-kdo2-lipidA  (cytosol)

5. rhamnosyltransferase I (LPS core biosynthesis)
   4 H+ + dTDP-rhamnose + kdo-phospho-heptosyl-phospho-heptosyl-heptosyl-kdo2-lipidA → dTDP + inner core oligosaccharide lipid A  (cytosol)

6. glucosyltransferase I (LPS core synthesis)
   UDP-glucose + inner core oligosaccharide lipid A → UDP + 4 H+ + glucosyl-inner core oligosaccharide lipid A  (cytosol)

7. galactosyltransferase I (LPS core synthesis)
   UDP-glucose + glucosyl-inner core oligosaccharide lipid A → UDP + galactosyl-glucosyl-inner core oligosaccharide lipid A  (cytosol)

8. glucosyltransferase II (LPS core synthesis)
   UDP-glucose + galactosyl-glucosyl-inner core oligosaccharide lipid A → UDP + glucosyl-galactosyl-glucosyl-inner core oligosaccharide lipid A  (cytosol)

9. glucosyltransferase III (LPS core synthesis)
   UDP-glucose + glucosyl-galactosyl-glucosyl-inner core oligosaccharide lipid A → UDP + glucosyl-glucosyl-galactosyl-glucosyl-inner core oligosaccharide lipid A  (cytosol)

10. heptosyltransferase IV (LPS core synthesis)
   ADP-L-glycero-D-manno-heptose + glucosyl-glucosyl-galactosyl-glucosyl-inner core oligosaccharide lipid A → ADP + core oligosaccharide lipid A  (cytosol)